One subsystem of AGORA2 Bacteroides vulgatus ERR2221256, a genome-scale metabolic model of Bacteroides vulgatus ERR2221256, version 2.01: 233 reactions.

1. (S)-propane-1,2-diol diffusion extracellular to periplasm
   (S)-propane-1,2-diol [extracellular space] ⇌ (S)-propane-1,2-diol [periplasm]

2. S-Propane-1,2-diol facilitated transport, periplasmatic
   (S)-propane-1,2-diol [periplasm] ⇌ (S)-propane-1,2-diol [cytosol]

3. meso-2,6-Diaminoheptanedioate diffusion extracellular to periplasm
   meso-2,6-Diaminoheptanedioate [extracellular space] ⇌ meso-2,6-Diaminoheptanedioate [periplasm]

4. M-diaminopimelic acid ABC transport, periplasmatic
   meso-2,6-Diaminoheptanedioate [periplasm] + ATP [cytosol] + H2O [cytosol] → meso-2,6-Diaminoheptanedioate [cytosol] + ADP [cytosol] + H+ [cytosol] + phosphate [cytosol]

5. 2-Oxobutanoate diffusion extracellular to periplasm
   2-Oxobutanoate [extracellular space] ⇌ 2-Oxobutanoate [periplasm]

6. 2-Oxobutanoate transport via proton symport, reversible, periplasmatic
   2-Oxobutanoate [periplasm] + H+ [periplasm] ⇌ 2-Oxobutanoate [cytosol] + H+ [cytosol]

7. 4-Aminobutanoate diffusion extracellular to periplasm
   4-Aminobutanoate [extracellular space] ⇌ 4-Aminobutanoate [periplasm]

8. Transport of 4-Aminobutyrate  via Proton Symport, Reversible, periplasmatic
   4-Aminobutanoate [periplasm] + H+ [periplasm] ⇌ 4-Aminobutanoate [cytosol] + H+ [cytosol]

9. 7-Dehydrochenodeoxycholate diffusion extracellular to periplasm
   7-Dehydrochenodeoxycholate [extracellular space] ⇌ 7-Dehydrochenodeoxycholate [periplasm]

10. 3alpha,12alpha-Dihydroxy-7-oxo-5beta-cholanate diffusion extracellular to periplasm
   3alpha,12alpha-Dihydroxy-7-oxo-5beta-cholanate [extracellular space] ⇌ 3alpha,12alpha-Dihydroxy-7-oxo-5beta-cholanate [periplasm]

11. Bile acid transport, 7-Dehydrocholate, periplasmatic
   3alpha,12alpha-Dihydroxy-7-oxo-5beta-cholanate [periplasm] + H+ [periplasm] ⇌ 3alpha,12alpha-Dihydroxy-7-oxo-5beta-cholanate [cytosol] + H+ [cytosol]

12. N-acetyl-D-galactosamine diffusion extracellular to periplasm
   N-acetyl-D-galactosamine [extracellular space] ⇌ N-acetyl-D-galactosamine [periplasm]

13. N-acetylgalactosamine reversible transport via proton symport, periplasmatic
   N-acetyl-D-galactosamine [periplasm] + H+ [periplasm] ⇌ N-acetyl-D-galactosamine [cytosol] + H+ [cytosol]

14. N-acetyl-D-glucosamine diffusion extracellular to periplasm
   N-acetyl-D-glucosamine [extracellular space] ⇌ N-acetyl-D-glucosamine [periplasm]

15. acgam[c] transport via proton symport, periplasmatic
   N-acetyl-D-glucosamine [periplasm] + H+ [periplasm] ⇌ N-acetyl-D-glucosamine [cytosol] + H+ [cytosol]

16. N-acetylneuraminate diffusion extracellular to periplasm
   N-acetylneuraminate [extracellular space] ⇌ N-acetylneuraminate [periplasm]

17. N-acetylneuraminic acid uptake via ABC transporter, periplasmatic
   N-acetylneuraminate [periplasm] + ATP [cytosol] + H2O [cytosol] → N-acetylneuraminate [cytosol] + ADP [cytosol] + H+ [cytosol] + phosphate [cytosol]

18. acetate diffusion extracellular to periplasm
   Acetate [extracellular space] ⇌ Acetate [periplasm]

19. acetate transporter, periplasmatic
   Acetate [periplasm] ⇌ Acetate [cytosol]

20. Adenine diffusion extracellular to periplasm
   Adenine [extracellular space] ⇌ Adenine [periplasm]

21. Adenosine diffusion extracellular to periplasm
   Adenosine [extracellular space] ⇌ Adenosine [periplasm]

22. Adenosine Transport Cnt3, periplasmatic
   Adenosine [periplasm] + H+ [periplasm] ⇌ Adenosine [cytosol] + H+ [cytosol]

23. Adenosylcobalamin diffusion extracellular to periplasm
   Adenosylcobalamin [extracellular space] ⇌ Adenosylcobalamin [periplasm]

24. Adenosylcobalamin transport via ABC system, periplasmatic
   Adenosylcobalamin [periplasm] + ATP [cytosol] + H2O [cytosol] → Adenosylcobalamin [cytosol] + ADP [cytosol] + H+ [cytosol] + phosphate [cytosol]

25. L-alanine diffusion extracellular to periplasm
   L-alanine [extracellular space] ⇌ L-alanine [periplasm]

26. L-Alanine Reversible Transport via Proton Symport, periplasmatic
   L-alanine [periplasm] + H+ [periplasm] ⇌ L-alanine [cytosol] + H+ [cytosol]

27. Amylopectin, 900 repeat units diffusion extracellular to periplasm
   Amylopectin, 900 repeat units [extracellular space] ⇌ Amylopectin, 900 repeat units [periplasm]

28. amylose (n=300 repeat units, alpha-1,4-glc) diffusion extracellular to periplasm
   amylose (n=300 repeat units, alpha-1,4-glc) [extracellular space] ⇌ amylose (n=300 repeat units, alpha-1,4-glc) [periplasm]

29. Arabinoxylan, 30 xyl_D, 18 arab_L, 3 gal, 3 glc_D diffusion extracellular to periplasm
   Arabinoxylan [extracellular space] ⇌ Arabinoxylan [periplasm]

30. Arabinotriose diffusion extracellular to periplasm
   Arabinotriose [extracellular space] ⇌ Arabinotriose [periplasm]

31. L-arabinose diffusion extracellular to periplasm
   L-arabinose [extracellular space] ⇌ L-arabinose [periplasm]

32. L-arabinose transport via ABC system, periplasmatic, EC 3.6.3.17
   L-arabinose [periplasm] + ATP [cytosol] + H2O [cytosol] → ADP [cytosol] + L-arabinose [cytosol] + H+ [cytosol] + phosphate [cytosol]

33. L-arabinose transport via proton symport, periplasmatic
   L-arabinose [periplasm] + H+ [periplasm] ⇌ L-arabinose [cytosol] + H+ [cytosol]

34. Arsenobetaine diffusion extracellular to periplasm
   Arsenobetaine [extracellular space] ⇌ Arsenobetaine [periplasm]

35. arsenobetaine transport in via ABC system, periplasmatic
   Arsenobetaine [periplasm] + ATP [cytosol] + H2O [cytosol] → ADP [cytosol] + Arsenobetaine [cytosol] + H+ [cytosol] + phosphate [cytosol]

36. Benzamide transport via proton symport, periplasm
   Benzamide [periplasm] + H+ [periplasm] ⇌ Benzamide [cytosol] + H+ [cytosol]

37. beta-glucuronidase reaction product export Benzoate, periplasmatic
   benzoate [cytosol] → benzoate [periplasm]

38. benzoate diffusion extracellular to periplasm
   benzoate [extracellular space] ⇌ benzoate [periplasm]

39. chenodeoxycholate diffusion extracellular to periplasm
   chenodeoxycholate [extracellular space] ⇌ chenodeoxycholate [periplasm]

40. Bile acid transport, chenodeoxycholate, periplasmatic
   chenodeoxycholate [periplasm] + H+ [periplasm] ⇌ chenodeoxycholate [cytosol] + H+ [cytosol]

41. calcium(2+) diffusion extracellular to periplasm, EC 3.6.3.8
   calcium(2+) [extracellular space] ⇌ calcium(2+) [periplasm]

42. Calcium transport via proton antiport, irreversible, periplasmatic
   calcium(2+) [periplasm] + H+ [cytosol] → calcium(2+) [cytosol] + H+ [periplasm]

43. Cob(I)alamin diffusion extracellular to periplasm
   Cob(I)alamin [extracellular space] ⇌ Cob(I)alamin [periplasm]

44. Cob(1)alamin transport via ABC system, periplasmatic, EC 3.6.3.33
   ATP [cytosol] + Cob(I)alamin [periplasm] + H2O [cytosol] → ADP [cytosol] + Cob(I)alamin [cytosol] + H+ [cytosol] + phosphate [cytosol]

45. Cob(II)alamin diffusion extracellular to periplasm
   Cob(II)alamin [extracellular space] ⇌ Cob(II)alamin [periplasm]

46. Cob(II)alamin transport via ABC system, periplasmatic
   ATP [cytosol] + Cob(II)alamin [periplasm] + H2O [cytosol] → ADP [cytosol] + Cob(II)alamin [cytosol] + H+ [cytosol] + phosphate [cytosol]

47. cadmium transport out via ABC system, periplasmatic
   ATP [cytosol] + Cadmium [cytosol] + H2O [cytosol] → ADP [cytosol] + Cadmium [periplasm] + H+ [cytosol] + phosphate [cytosol]

48. Cadmium diffusion extracellular to periplasm
   Cadmium [extracellular space] ⇌ Cadmium [periplasm]

49. Cholate diffusion extracellular to periplasm
   Cholate [extracellular space] ⇌ Cholate [periplasm]

50. Bile acid transport, cholate, periplasmatic
   Cholate [periplasm] + H+ [periplasm] ⇌ Cholate [cytosol] + H+ [cytosol]

51. Chloride diffusion extracellular to periplasm
   Chloride [extracellular space] ⇌ Chloride [periplasm]

52. Major Facilitator(MFS) TCDB:2.A.1.14.6, periplasmatic
   Chloride [periplasm] ⇌ Chloride [cytosol]

53. carbon dioxide diffusion extracellular to periplasm
   CO2 [extracellular space] ⇌ CO2 [periplasm]

54. CO2 Transporter via Diffusion, periplasmatic
   CO2 [periplasm] ⇌ CO2 [cytosol]

55. Co2+ diffusion extracellular to periplasm
   Co2+ [extracellular space] ⇌ Co2+ [periplasm]

56. cobalt transport in/out via permease (no H+), periplasmatic
   Co2+ [cytosol] ⇌ Co2+ [periplasm]

57. Core 2 diffusion extracellular to periplasm
   Core 2 [extracellular space] ⇌ Core 2 [periplasm]

58. Core 3 diffusion extracellular to periplasm
   Core 3 [extracellular space] ⇌ Core 3 [periplasm]

59. Core 4 diffusion extracellular to periplasm
   Core 4 [extracellular space] ⇌ Core 4 [periplasm]

60. Core 5 diffusion extracellular to periplasm
   Core 5 [extracellular space] ⇌ Core 5 [periplasm]

61. Core 6 diffusion extracellular to periplasm
   Core 6 [extracellular space] ⇌ Core 6 [periplasm]

62. Core 7 diffusion extracellular to periplasm
   Core 7 [extracellular space] ⇌ Core 7 [periplasm]

63. Core 8 diffusion extracellular to periplasm
   Core 8 [extracellular space] ⇌ Core 8 [periplasm]

64. chromate transport out via proton antiport, periplasmatic
   chromate [cytosol] + H+ [periplasm] ⇌ chromate [periplasm] + H+ [cytosol]

65. chromate diffusion extracellular to periplasm
   chromate [extracellular space] ⇌ chromate [periplasm]

66. crotonobetaine diffusion extracellular to periplasm
   crotonobetaine [extracellular space] ⇌ crotonobetaine [periplasm]

67. Crotono-betaine ABC transport, periplasmatic
   ATP [cytosol] + crotonobetaine [periplasm] + H2O [cytosol] → ADP [cytosol] + crotonobetaine [cytosol] + H+ [cytosol] + phosphate [cytosol]

68. Cu2+ diffusion extracellular to periplasm
   Cu2+ [extracellular space] ⇌ Cu2+ [periplasm]

69. Copper transport via ABC system, periplasmatic
   ATP [cytosol] + Cu2+ [periplasm] + H2O [cytosol] → ADP [cytosol] + Cu2+ [cytosol] + H+ [cytosol] + phosphate [cytosol]

70. Copper export via ATPase, periplasmatic
   ATP [cytosol] + Cu2+ [cytosol] + H2O [cytosol] → ADP [cytosol] + Cu2+ [periplasm] + H+ [cytosol] + phosphate [cytosol]

71. L-cysteine diffusion extracellular to periplasm
   L-cysteine [extracellular space] ⇌ L-cysteine [periplasm]

72. Deoxycholate exporter, periplasmatic
   deoxycholic acid [cytosol] + H+ [cytosol] ⇌ deoxycholic acid [periplasm] + H+ [periplasm]

73. deoxycholic acid diffusion extracellular to periplasm
   deoxycholic acid [extracellular space] ⇌ deoxycholic acid [periplasm]

74. Dextrin diffusion extracellular to periplasm
   Dextrin [extracellular space] ⇌ Dextrin [periplasm]

75. Dextrin uptake via ABC transporter, periplasmatic
   ATP [cytosol] + Dextrin [periplasm] + H2O [cytosol] → ADP [cytosol] + Dextrin [cytosol] + H+ [cytosol] + phosphate [cytosol]

76. disialyl-T antigen diffusion extracellular to periplasm
   disialyl-T antigen [extracellular space] ⇌ disialyl-T antigen [periplasm]

77. F1alpha diffusion extracellular to periplasm
   F1alpha [extracellular space] ⇌ F1alpha [periplasm]

78. Fe2+ diffusion extracellular to periplasm
   Fe2+ [extracellular space] ⇌ Fe2+ [periplasm]

79. iron (II) transport via ABC system, periplasmatic
   ATP [cytosol] + Fe2+ [periplasm] + H2O [cytosol] → ADP [cytosol] + Fe2+ [cytosol] + H+ [cytosol] + phosphate [cytosol]

80. Fe3+ diffusion extracellular to periplasm
   Fe3+ [extracellular space] ⇌ Fe3+ [periplasm]

81. iron (III) transport via ABC system, periplasmatic, EC 3.6.3.30
   ATP [cytosol] + Fe3+ [periplasm] + H2O [cytosol] → ADP [cytosol] + Fe3+ [cytosol] + H+ [cytosol] + phosphate [cytosol]

82. Formate diffusion extracellular to periplasm
   Formate [extracellular space] ⇌ Formate [periplasm]

83. formate transport via diffusion, periplasmatic
   Formate [periplasm] ⇌ Formate [cytosol]

84. D-Fructose diffusion extracellular to periplasm
   D-Fructose [extracellular space] ⇌ D-Fructose [periplasm]

85. D-fructose transport in via proton symport reversible, periplasmatic
   D-Fructose [periplasm] + H+ [periplasm] ⇌ D-Fructose [cytosol] + H+ [cytosol]

86. Fumarate diffusion extracellular to periplasm
   Fumarate [extracellular space] ⇌ Fumarate [periplasm]

87. fumarate irreversible transport via symport, periplasmatic
   Fumarate [periplasm] + H+ [periplasm] → Fumarate [cytosol] + H+ [cytosol]

88. galactitol diffusion extracellular to periplasm
   galactitol [extracellular space] ⇌ galactitol [periplasm]

89. Galactitol transport via PEP:Pyr PTS, periplasmatic
   galactitol [periplasm] + Phosphoenolpyruvate [cytosol] → Galactitol 1-phosphate [cytosol] + Pyruvate [cytosol]

90. Transport of Pyruvate Reversible via Proton Symport, periplasmatic
   H+ [periplasm] + Pyruvate [periplasm] ⇌ H+ [cytosol] + Pyruvate [cytosol]

91. galacturonate transport in via proton symport, periplasmatic
   D-Galacturonate [cytosol] + H+ [cytosol] ⇌ D-Galacturonate [periplasm] + H+ [periplasm]

92. D-Galacturonate diffusion extracellular to periplasm
   D-Galacturonate [extracellular space] ⇌ D-Galacturonate [periplasm]

93. D-Galactose diffusion extracellular to periplasm
   D-Galactose [extracellular space] ⇌ D-Galactose [periplasm]

94. D-galactose transport via ABC system, periplasmatic, EC 3.6.3.17
   ATP [cytosol] + D-Galactose [periplasm] + H2O [cytosol] → ADP [cytosol] + D-Galactose [cytosol] + H+ [cytosol] + phosphate [cytosol]

95. D-Galactose Transport via Proton Symport, periplasmatic
   D-Galactose [periplasm] + 2 H+ [periplasm] ⇌ D-Galactose [cytosol] + 2 H+ [cytosol]

96. D-Glucosamine diffusion extracellular to periplasm
   D-Glucosamine [extracellular space] ⇌ D-Glucosamine [periplasm]

97. glucosamine transport (proton symport), periplasmatic
   D-Glucosamine [periplasm] + H+ [periplasm] ⇌ D-Glucosamine [cytosol] + H+ [cytosol]

98. gamma-butyrobetaine diffusion extracellular to periplasm
   gamma-butyrobetaine [extracellular space] ⇌ gamma-butyrobetaine [periplasm]

99. gbbtn[c] ABC transport, periplasmatic
   ATP [cytosol] + gamma-butyrobetaine [periplasm] + H2O [cytosol] → ADP [cytosol] + gamma-butyrobetaine [cytosol] + H+ [cytosol] + phosphate [cytosol]

100. glycolaldehyde diffusion extracellular to periplasm
   glycolaldehyde [extracellular space] ⇌ glycolaldehyde [periplasm]

101. Glycoaldehydye reversible transport, periplasmatic
   glycolaldehyde [periplasm] ⇌ glycolaldehyde [cytosol]

102. D-glucuronate diffusion extracellular to periplasm
   D-glucuronate [extracellular space] ⇌ D-glucuronate [periplasm]

103. glucuronate transport in via proton symport, periplasmatic
   D-glucuronate [periplasm] + H+ [periplasm] ⇌ D-glucuronate [cytosol] + H+ [cytosol]

104. D-glucose diffusion extracellular to periplasm
   D-glucose [extracellular space] ⇌ D-glucose [periplasm]

105. D-glucose transport via ABC system, periplasmatic, EC 3.6.3.17
   ATP [cytosol] + D-glucose [periplasm] + H2O [cytosol] → ADP [cytosol] + D-glucose [cytosol] + H+ [cytosol] + phosphate [cytosol]

106. D-glucose transport in via proton symport, periplasmatic
   D-glucose [periplasm] + H+ [periplasm] → D-glucose [cytosol] + H+ [cytosol]

107. L-glutamate diffusion extracellular to periplasm
   L-glutamate [extracellular space] ⇌ L-glutamate [periplasm]

108. L-glutamate transport via proton symport, reversible, periplasmatic
   L-glutamate [periplasm] + H+ [periplasm] ⇌ L-glutamate [cytosol] + H+ [cytosol]

109. Na+/glutamate symport (reversible), periplasmatic
   L-glutamate [periplasm] + Sodium [periplasm] ⇌ L-glutamate [cytosol] + Sodium [cytosol]

110. glycine betaine diffusion extracellular to periplasm
   glycine betaine [extracellular space] ⇌ glycine betaine [periplasm]

111. Glycine betaine transport via ABC system, periplasmatic
   ATP [cytosol] + glycine betaine [periplasm] + H2O [cytosol] → ADP [cytosol] + glycine betaine [cytosol] + H+ [cytosol] + phosphate [cytosol]

112. Glycerol diffusion extracellular to periplasm
   Glycerol [extracellular space] ⇌ Glycerol [periplasm]

113. Glycerol Transport via Channel, periplasmatic
   Glycerol [cytosol] ⇌ Glycerol [periplasm]

114. glycogen, structure 2 (glycogenin-1,6-{7[1,4-Glc], 4[1,4-Glc]}) diffusion extracellular to periplasm
   glycogen, structure 2 (glycogenin-1,6-{7[1,4-Glc], 4[1,4-Glc]}) [extracellular space] ⇌ glycogen, structure 2 (glycogenin-1,6-{7[1,4-Glc], 4[1,4-Glc]}) [periplasm]

115. glycogen, structure 4 (glycogenin-1,6-{2[1,4-Glc], [1,4-Glc]}) diffusion extracellular to periplasm
   glycogen, structure 4 (glycogenin-1,6-{2[1,4-Glc], [1,4-Glc]}) [extracellular space] ⇌ glycogen, structure 4 (glycogenin-1,6-{2[1,4-Glc], [1,4-Glc]}) [periplasm]

116. glycogen, structure 5 (glycogenin-2[1,4-Glc]) diffusion extracellular to periplasm
   glycogen, structure 5 (glycogenin-2[1,4-Glc]) [extracellular space] ⇌ glycogen, structure 5 (glycogenin-2[1,4-Glc]) [periplasm]

117. GlcNAc-alpha-1,4-Core 1 diffusion extracellular to periplasm
   GlcNAc-alpha-1,4-Core 1 [extracellular space] ⇌ GlcNAc-alpha-1,4-Core 1 [periplasm]

118. GlcNAc-alpha-1,4-Core 2 diffusion extracellular to periplasm
   GlcNAc-alpha-1,4-Core 2 [extracellular space] ⇌ GlcNAc-alpha-1,4-Core 2 [periplasm]

119. Water diffusion extracellular to periplasm
   H2O [extracellular space] ⇌ H2O [periplasm]

120. H2O Transport via Diffusion, periplasmatic
   H2O [periplasm] ⇌ H2O [cytosol]

121. Hydrogen sulfide diffusion extracellular to periplasm
   Hydrogen sulfide [extracellular space] ⇌ Hydrogen sulfide [periplasm]

122. h2s transport (diffusion), periplasmatic
   Hydrogen sulfide [periplasm] ⇌ Hydrogen sulfide [cytosol]

123. hydrogen transport, periplasmatic
   Hydrogen [cytosol] ⇌ Hydrogen [periplasm]

124. Hydrogen diffusion extracellular to periplasm
   Hydrogen [extracellular space] ⇌ Hydrogen [periplasm]

125. Mercury (Hg+2) ABC transporter, periplasmatic
   ATP [cytosol] + H2O [cytosol] + Hg2+ [cytosol] → ADP [cytosol] + H+ [cytosol] + Hg2+ [periplasm] + phosphate [cytosol]

126. Hg2+ diffusion extracellular to periplasm
   Hg2+ [extracellular space] ⇌ Hg2+ [periplasm]

127. proton diffusion extracellular to periplasm
   H+ [extracellular space] ⇌ H+ [periplasm]

128. Chicory inulin, 30 monosaccharide units (29 fru, 1 glc) on average diffusion extracellular to periplasm
   Chicory inulin [extracellular space] ⇌ Chicory inulin [periplasm]

129. Isobutyrate, 2-Methylpropanoate diffusion extracellular to periplasm
   Isobutyrate, 2-Methylpropanoate [extracellular space] ⇌ Isobutyrate, 2-Methylpropanoate [periplasm]

130. Isobutyrate transport via proton symport, periplasmatic
   H+ [periplasm] + Isobutyrate, 2-Methylpropanoate [periplasm] ⇌ H+ [cytosol] + Isobutyrate, 2-Methylpropanoate [cytosol]

131. Isocaproate diffusion extracellular to periplasm
   Isocaproate [extracellular space] ⇌ Isocaproate [periplasm]

132. Isocaproate transport via proton symport, periplasmatic
   H+ [periplasm] + Isocaproate [periplasm] ⇌ H+ [cytosol] + Isocaproate [cytosol]

133. Isovalerate, 3-Methylbutanoate diffusion extracellular to periplasm
   Isovalerate, 3-Methylbutanoate [extracellular space] ⇌ Isovalerate, 3-Methylbutanoate [periplasm]

134. Isovalerate transport via proton symport, periplasmatic
   H+ [periplasm] + Isovalerate, 3-Methylbutanoate [periplasm] ⇌ H+ [cytosol] + Isovalerate, 3-Methylbutanoate [cytosol]

135. Kestopentaose (4 fru, 1 glc inulin-type fructo-oligosaccharide) diffusion extracellular to periplasm
   Kestopentaose (4 fru, 1 glc inulin-type fructo-oligosaccharide) [extracellular space] ⇌ Kestopentaose (4 fru, 1 glc inulin-type fructo-oligosaccharide) [periplasm]

136. Kestotetraose (3 fru, 1 glc inulin-type fructo-oligosaccharide) diffusion extracellular to periplasm
   Kestotetraose (3 fru, 1 glc inulin-type fructo-oligosaccharide) [extracellular space] ⇌ Kestotetraose (3 fru, 1 glc inulin-type fructo-oligosaccharide) [periplasm]

137. Kestose (2 fru, 1 glc inulin-type fructo-oligosaccharide) diffusion extracellular to periplasm
   Kestose (2 fru, 1 glc inulin-type fructo-oligosaccharide) [extracellular space] ⇌ Kestose (2 fru, 1 glc inulin-type fructo-oligosaccharide) [periplasm]

138. potassium diffusion extracellular to periplasm
   potassium [extracellular space] ⇌ potassium [periplasm]

139. potassium transport via uniport reversible (facilitated diffusion), periplasmatic
   potassium [periplasm] ⇌ potassium [cytosol]

140. potassium proton antiporter irreversible, periplasmatic
   H+ [periplasm] + potassium [cytosol] → H+ [cytosol] + potassium [periplasm]

141. D-lactate diffusion extracellular to periplasm
   D-lactate [extracellular space] ⇌ D-lactate [periplasm]

142. D-Lactate Transport via Proton Symport, periplasmatic
   H+ [periplasm] + D-lactate [periplasm] ⇌ H+ [cytosol] + D-lactate [cytosol]

143. L-lactate diffusion extracellular to periplasm
   L-lactate [extracellular space] ⇌ L-lactate [periplasm]

144. L-Lactate Reversible Transport via Proton Symport, periplasmatic
   H+ [periplasm] + L-lactate [periplasm] ⇌ H+ [cytosol] + L-lactate [cytosol]

145. Lactose diffusion extracellular to periplasm
   Lactose [extracellular space] ⇌ Lactose [periplasm]

146. lactose transport via ABC system (import), periplasmatic
   ATP [cytosol] + H2O [cytosol] + Lactose [periplasm] → ADP [cytosol] + H+ [cytosol] + Lactose [cytosol] + phosphate [cytosol]

147. L-leucine diffusion extracellular to periplasm
   L-leucine [extracellular space] ⇌ L-leucine [periplasm]

148. L-leucine reversible transport via proton symport, periplasmatic
   H+ [periplasm] + L-leucine [periplasm] ⇌ H+ [cytosol] + L-leucine [cytosol]

149. maltotriose diffusion extracellular to periplasm
   maltotriose [extracellular space] ⇌ maltotriose [periplasm]

150. Maltotriose transport via ABC system, periplasmatic, EC 3.6.3
   ATP [cytosol] + H2O [cytosol] + maltotriose [periplasm] → ADP [cytosol] + H+ [cytosol] + maltotriose [cytosol] + phosphate [cytosol]

151. Maltose diffusion extracellular to periplasm
   Maltose [extracellular space] ⇌ Maltose [periplasm]

152. maltose transport via ABC system, periplasmatic, EC 3.6.3.19
   ATP [cytosol] + H2O [cytosol] + Maltose [periplasm] → ADP [cytosol] + H+ [cytosol] + Maltose [cytosol] + phosphate [cytosol]

153. mannotriose (beta-1,4) diffusion extracellular to periplasm
   mannotriose (beta-1,4) [extracellular space] ⇌ mannotriose (beta-1,4) [periplasm]

154. mannotriose transport via ABC transporter, periplasmatic
   ATP [cytosol] + H2O [cytosol] + mannotriose (beta-1,4) [periplasm] → ADP [cytosol] + H+ [cytosol] + mannotriose (beta-1,4) [cytosol] + phosphate [cytosol]

155. D-Mannose diffusion extracellular to periplasm
   D-Mannose [extracellular space] ⇌ D-Mannose [periplasm]

156. mannose transport via ABC transporter, periplasmatic
   ATP [cytosol] + H2O [cytosol] + D-Mannose [periplasm] → ADP [cytosol] + H+ [cytosol] + D-Mannose [cytosol] + phosphate [cytosol]

157. Melibiose diffusion extracellular to periplasm
   Melibiose [extracellular space] ⇌ Melibiose [periplasm]

158. melibiose transport via ABC system (import), periplasmatic
   ATP [cytosol] + H2O [cytosol] + Melibiose [periplasm] → ADP [cytosol] + H+ [cytosol] + Melibiose [cytosol] + phosphate [cytosol]

159. L-methionine diffusion extracellular to periplasm
   L-methionine [extracellular space] ⇌ L-methionine [periplasm]

160. magnesium diffusion extracellular to periplasm
   magnesium [extracellular space] ⇌ magnesium [periplasm]

161. magnesium transport via ABC system, periplasmatic
   ATP [cytosol] + H2O [cytosol] + magnesium [periplasm] → ADP [cytosol] + H+ [cytosol] + magnesium [cytosol] + phosphate [cytosol]

162. magnesium transport in/out via permease (no H+), periplasmatic
   magnesium [cytosol] ⇌ magnesium [periplasm]

163. Menaquinone Secretion/ Uptake (Menaquinone 8), periplasmatic
   Menaquinone 8 [cytosol] ⇌ Menaquinone 8 [periplasm]

164. Menaquinone 8 diffusion extracellular to periplasm
   Menaquinone 8 [extracellular space] ⇌ Menaquinone 8 [periplasm]

165. Mn2+ diffusion extracellular to periplasm
   Mn2+ [extracellular space] ⇌ Mn2+ [periplasm]

166. manganese transport in via proton symport, periplasmatic
   H+ [periplasm] + Mn2+ [periplasm] → H+ [cytosol] + Mn2+ [cytosol]

167. Menaquinone 7 secretion, periplasmatic
   Menaquinone 7 [cytosol] → Menaquinone 7 [periplasm]

168. Menaquinone 7 diffusion extracellular to periplasm
   Menaquinone 7 [extracellular space] ⇌ Menaquinone 7 [periplasm]

169. Sodium diffusion extracellular to periplasm
   Sodium [extracellular space] ⇌ Sodium [periplasm]

170. Sodium Proton Antiporter (H:Na Is 1:1), periplasmatic
   H+ [periplasm] + Sodium [cytosol] ⇌ H+ [cytosol] + Sodium [periplasm]

171. Transport of Ammonium ion, periplasmatic
   Ammonium [periplasm] ⇌ Ammonium [cytosol]

172. Ammonium diffusion extracellular to periplasm
   Ammonium [extracellular space] ⇌ Ammonium [periplasm]

173. O2 transport in via diffusion, periplasmatic
   O2 [periplasm] → O2 [cytosol]

174. O2 diffusion extracellular to periplasm
   O2 [extracellular space] ⇌ O2 [periplasm]

175. Lead diffusion extracellular to periplasm
   Lead [extracellular space] ⇌ Lead [periplasm]

176. Lead (Pb+2) ABC transporter, periplasmatic
   ATP [cytosol] + H2O [cytosol] + Lead [cytosol] → ADP [cytosol] + H+ [cytosol] + Lead [periplasm] + phosphate [cytosol]

177. Protoheme diffusion extracellular to periplasm
   Protoheme [extracellular space] ⇌ Protoheme [periplasm]

178. Heme transport via ABC system, periplasmatic
   ATP [cytosol] + H2O [cytosol] + Protoheme [periplasm] → ADP [cytosol] + H+ [cytosol] + Protoheme [cytosol] + phosphate [cytosol]

179. phosphate transport via ABC system, periplasmatic
   ATP [cytosol] + H2O [cytosol] + phosphate [periplasm] → ADP [cytosol] + H+ [cytosol] + 2 phosphate [cytosol]

180. PIt6b irreversible, periplasmatic
   H+ [periplasm] + phosphate [periplasm] → H+ [cytosol] + phosphate [cytosol]

181. PIt7ir, periplasmatic
   3 Sodium [periplasm] + phosphate [periplasm] → 3 Sodium [cytosol] + phosphate [cytosol]

182. hydrogenphosphate diffusion extracellular to periplasm
   phosphate [extracellular space] ⇌ phosphate [periplasm]

183. Propionate transport via proton symport reversible, periplasmatic
   H+ [cytosol] + Propionate [cytosol] ⇌ H+ [periplasm] + Propionate [periplasm]

184. propionate diffusion extracellular to periplasm
   Propionate [extracellular space] ⇌ Propionate [periplasm]

185. Diphosphate export via proton symport, periplasmatic
   H+ [cytosol] + Diphosphate [cytosol] → H+ [periplasm] + Diphosphate [periplasm]

186. Diphosphate diffusion extracellular to periplasm
   Diphosphate [extracellular space] ⇌ Diphosphate [periplasm]

187. L-proline diffusion extracellular to periplasm
   L-proline [extracellular space] ⇌ L-proline [periplasm]

188. L-proline transport via ABC system, periplasmatic
   ATP [cytosol] + H2O [cytosol] + L-proline [periplasm] → ADP [cytosol] + H+ [cytosol] + phosphate [cytosol] + L-proline [cytosol]

189. Putrescine diffusion extracellular to periplasm
   Putrescine [extracellular space] ⇌ Putrescine [periplasm]

190. Putrescine-ABC transport, periplasmatic, EC 3.6.3.31
   ATP [cytosol] + H2O [cytosol] + Putrescine [periplasm] → ADP [cytosol] + H+ [cytosol] + phosphate [cytosol] + Putrescine [cytosol]

191. pyruvate diffusion extracellular to periplasm
   Pyruvate [extracellular space] ⇌ Pyruvate [periplasm]

192. Raffinose diffusion extracellular to periplasm
   Raffinose [extracellular space] ⇌ Raffinose [periplasm]

193. raffinose transport via ABC system (import), periplasmatic
   ATP [cytosol] + H2O [cytosol] + Raffinose [periplasm] → ADP [cytosol] + H+ [cytosol] + phosphate [cytosol] + Raffinose [cytosol]

194. Riboflavin diffusion extracellular to periplasm
   Riboflavin [extracellular space] ⇌ Riboflavin [periplasm]

195. riboflavin transport in via proton symport reversible, periplasmatic
   H+ [periplasm] + Riboflavin [periplasm] ⇌ H+ [cytosol] + Riboflavin [cytosol]

196. L-Rhamnose diffusion extracellular to periplasm
   L-Rhamnose [extracellular space] ⇌ L-Rhamnose [periplasm]

197. L-rhamnose transport via proton symport, periplasmatic
   H+ [periplasm] + L-Rhamnose [periplasm] ⇌ H+ [cytosol] + L-Rhamnose [cytosol]

198. L-serine diffusion extracellular to periplasm
   L-serine [extracellular space] ⇌ L-serine [periplasm]

199. L-serine reversible transport via proton symport, periplasmatic
   H+ [periplasm] + L-serine [periplasm] ⇌ H+ [cytosol] + L-serine [cytosol]

200. protein-linked serine or threonine residue (O-glycosylation site) diffusion extracellular to periplasm
   protein-linked serine or threonine residue (O-glycosylation site) [extracellular space] ⇌ protein-linked serine or threonine residue (O-glycosylation site) [periplasm]

201. sulfate diffusion extracellular to periplasm
   sulfate [extracellular space] ⇌ sulfate [periplasm]

202. sulfate transport in via proton symport, periplasmatic
   H+ [periplasm] + sulfate [periplasm] ⇌ H+ [cytosol] + sulfate [cytosol]

203. Spermidine diffusion extracellular to periplasm
   Spermidine [extracellular space] ⇌ Spermidine [periplasm]

204. spermidine transport via ABC system, periplasmatic, EC 3.6.3.31
   ATP [cytosol] + H2O [cytosol] + Spermidine [periplasm] → ADP [cytosol] + H+ [cytosol] + phosphate [cytosol] + Spermidine [cytosol]

205. sialyl-Tn antigen diffusion extracellular to periplasm
   sialyl-Tn antigen [extracellular space] ⇌ sialyl-Tn antigen [periplasm]

206. Stachyose diffusion extracellular to periplasm
   Stachyose [extracellular space] ⇌ Stachyose [periplasm]

207. stachyose transport via ABC system (import), periplasmatic
   ATP [cytosol] + H2O [cytosol] + Stachyose [periplasm] → ADP [cytosol] + H+ [cytosol] + phosphate [cytosol] + Stachyose [cytosol]

208. sialyl-T antigen diffusion extracellular to periplasm
   sialyl-T antigen [extracellular space] ⇌ sialyl-T antigen [periplasm]

209. Succinate diffusion extracellular to periplasm
   Succinate [extracellular space] ⇌ Succinate [periplasm]

210. succinate transport via proton symport, periplasmatic
   H+ [periplasm] + Succinate [periplasm] ⇌ H+ [cytosol] + Succinate [cytosol]

211. Sucrose diffusion extracellular to periplasm
   Sucrose [extracellular space] ⇌ Sucrose [periplasm]

212. sucrose transport in via proton symport, periplasmatic
   H+ [periplasm] + Sucrose [periplasm] → H+ [cytosol] + Sucrose [cytosol]

213. Tn antigen diffusion extracellular to periplasm
   Tn antigen [extracellular space] ⇌ Tn antigen [periplasm]

214. thiosulfate(2-) diffusion extracellular to periplasm
   thiosulfate(2-) [extracellular space] ⇌ thiosulfate(2-) [periplasm]

215. thiosulfate transport via ABC system, periplasmatic, EC 3.6.3.25
   ATP [cytosol] + H2O [cytosol] + thiosulfate(2-) [periplasm] → ADP [cytosol] + H+ [cytosol] + phosphate [cytosol] + thiosulfate(2-) [cytosol]

216. tetradecanoate (n-C14:0) diffusion extracellular to periplasm
   tetradecanoate (n-C14:0) [extracellular space] ⇌ tetradecanoate (n-C14:0) [periplasm]

217. Tetradecanoate transport via proton symport, periplasmatic
   H+ [periplasm] + tetradecanoate (n-C14:0) [periplasm] → H+ [cytosol] + tetradecanoate (n-C14:0) [cytosol]

218. Tyr-194 of apo-glycogenin protein (primer for glycogen synthesis) diffusion extracellular to periplasm
   Tyr-194 of apo-glycogenin protein (primer for glycogen synthesis) [extracellular space] ⇌ Tyr-194 of apo-glycogenin protein (primer for glycogen synthesis) [periplasm]

219. T antigen (core 1) diffusion extracellular to periplasm
   T antigen (core 1) [extracellular space] ⇌ T antigen (core 1) [periplasm]

220. Urea diffusion extracellular to periplasm
   Urea [extracellular space] ⇌ Urea [periplasm]

221. L-valine diffusion extracellular to periplasm
   L-valine [extracellular space] ⇌ L-valine [periplasm]

222. L-valine reversible transport via proton symport, periplasmatic
   H+ [periplasm] + L-valine [periplasm] ⇌ H+ [cytosol] + L-valine [cytosol]

223. Xanthine diffusion extracellular to periplasm
   Xanthine [extracellular space] ⇌ Xanthine [periplasm]

224. xanthine transport in via proton symport, periplasmatic
   H+ [periplasm] + Xanthine [periplasm] → H+ [cytosol] + Xanthine [cytosol]

225. xanthosine diffusion extracellular to periplasm
   xanthosine [extracellular space] ⇌ xanthosine [periplasm]

226. Xanthosine transport via proton symport (periplasm), periplasmatic
   H+ [periplasm] + xanthosine [periplasm] ⇌ H+ [cytosol] + xanthosine [cytosol]

227. Xylooligosaccharide, xylotetraose diffusion extracellular to periplasm
   Xylooligosaccharide, xylotetraose [extracellular space] ⇌ Xylooligosaccharide, xylotetraose [periplasm]

228. Xylotetraose transport via ABC system, periplasmatic
   ATP [cytosol] + H2O [cytosol] + Xylooligosaccharide, xylotetraose [periplasm] → ADP [cytosol] + H+ [cytosol] + phosphate [cytosol] + Xylooligosaccharide, xylotetraose [cytosol]

229. aldehydo-D-xylose diffusion extracellular to periplasm
   aldehydo-D-xylose [extracellular space] ⇌ aldehydo-D-xylose [periplasm]

230. D-xylose transport via ABC system, periplasmatic
   ATP [cytosol] + H2O [cytosol] + aldehydo-D-xylose [periplasm] → ADP [cytosol] + H+ [cytosol] + phosphate [cytosol] + aldehydo-D-xylose [cytosol]

231. D-Xylose Reversible Transport, periplasmatic
   aldehydo-D-xylose [periplasm] ⇌ aldehydo-D-xylose [cytosol]

232. Zinc diffusion extracellular to periplasm
   Zinc [extracellular space] ⇌ Zinc [periplasm]

233. zinc transport via ABC system, periplasmatic, EC 3.6.3.5
   ATP [cytosol] + H2O [cytosol] + Zinc [periplasm] → ADP [cytosol] + H+ [cytosol] + phosphate [cytosol] + Zinc [cytosol]

Subsystem: Transport, periplasmatic